Pathway: Carbon fixation pathways in prokaryotes - Blautia producta
KEGG pathway bpro00720
Organism: Blautia producta (Prokaryotes > Bacteria > Clostridia > Blautia)
Derived from the reference map by orthology, which does not show that the pathway is active here.
Class: Metabolism > Energy metabolism

Carbon fixation is an important pathway for autotrophs living in various environments. Plants and cyanobacteria fix CO2 as organic compounds using solar energy mainly by the reductive pentose phosphate cycle (also called Calvin cycle, Calvin-Benson cycle, or Calvin-Benson-Bassham cycle). There are, at least, five additional carbon fixation pathways known to exist in autotrophic bacteria and archaea, which differ in reducing compounds, energy source, and oxygen sensitivity of enzymes. (i) The reductive citric acid cycle (Arnon-Buchanan cycle) is found in microaerophiles and anaerobes, such as green sulfur bacteria. In one complete turn of this cycle, four molecules of CO2 are fixed by the enzymes that are sensitive to oxygen, resulting in the production of one molecule of oxaloacetate, which is itself an intermediate of the cycle. (ii) The reductive acetyl-CoA pathway (Wood-Ljungdahl pathway) is found in strictly anaerobic bacteria and archaea (Proteobacteria, Planctomycetes, Spirochaetes, and Euryarchaeota), some of which are methane-forming. A bifunctional enzyme, carbon monoxide dehydrogenase/acetyl-CoA synthase, catalyzes the reactions from CO2 to CO and from CO2 to a methyl group, and then to generate acetyl-CoA. (iii) The 3-hydroxypropionate bicycle is found in some green non-sulphur bacteria of the family Chloroflexaceae. In one complete turn of this bicycle, three molecules of bicarbonate are converted into one molecule of pyruvate. In addition, this bicycle provides the secondary benefit of useful intermediates for biosynthesis: acetyl-CoA, glyoxylate, and succinyl-CoA. (iv) The hydroxypropionate-hydroxybutyrate cycle is found in aerobic Crenarchaeota, Acidianus, Metallosphaera, and Sulfolobales. Some of the intermediates and the carboxylation reactions are the same as in the 3-hydroxypropionate bicycle. One complete turn of this cycle generates two molecules of acetyl-CoA, one of which is reutilized in the the cycle and the other is removed for cell material biosynthesis. (v) The dicarboxylate-hydroxybutyrate cycle was named after its intermediates: succinate (a kind of dicarboxylate) and hydroxybutyrate. This cycle has been found only in Ignicoccus hospitals, a strictly anaerobic hyperthermophilic archaea. Recent genome study suggests that this cycle may exist in Desulfurococcales (to which Ignicoccus belongs) and Thermoproteales (a taxon close to the origin of archaea). The first half of the cycle, from acetyl-CoA to succinate-CoA, corresponds to the reductive citric acid cycle and the latter half of the cycle, from succinate-CoA to two molecules of acetyl-CoA, corresponds to the hydroxypropionate-hydroxybutyrate cycle.

Phosphate acetyltransferase-acetate kinase pathway, acetyl-CoA => acetate (module M00579, complete in this genome):
1. Acetyl-CoA <=> Acetyl phosphate. Acetyl-CoA + Orthophosphate <=> CoA + Acetyl phosphate (R00230, EC 2.3.1.8). Catalysed by putative phosphotransacetylase: pduL_1 (PMF13cell1_01195), pduL_2 (PMF13cell1_04113).
2. Acetyl phosphate <=> Acetate. ATP + Acetate <=> ADP + Acetyl phosphate (R00315, EC 2.7.2.1). Catalysed by acetate kinase: ackA (PMF13cell1_04369).

Reductive acetyl-CoA pathway (Wood-Ljungdahl pathway) (module M00377, partly present):
1. CO2 => CO. CO + H2O + 2 Oxidized ferredoxin <=> CO2 + 2 Reduced ferredoxin + 2 H+ (R07157, EC 1.2.7.4). Catalysed by anaerobic carbon-monoxide dehydrogenase iron sulfur subunit: ydhY_1 (PMF13cell1_02126), dmsB_1 (PMF13cell1_02406), dmsB_3 (PMF13cell1_04202); anaerobic carbon-monoxide dehydrogenase catalytic subunit: cooS1_1 (PMF13cell1_00639), cooS (PMF13cell1_04203), cooS1_2 (PMF13cell1_04285).
2. From the substrate of step 1: CO2 => Formate. Reaction R00134 or R12754. No gene is listed for this step.
3. Formate + Tetrahydrofolate => 10-Formyltetrahydrofolate. Tetrahydrofolate + Formate + ATP <=> ADP + Orthophosphate + 10-Formyltetrahydrofolate (R00943, EC 6.3.4.3). Catalysed by formate--tetrahydrofolate ligase: fhs (PMF13cell1_00811).
4. 10-Formyltetrahydrofolate => 5,10-Methenyltetrahydrofolate. 5,10-Methenyltetrahydrofolate + H2O <=> 10-Formyltetrahydrofolate + H+ (R01655, EC 3.5.4.9). Catalysed by methylenetetrahydrofolate dehydrogenase (NADP+) / methenyltetrahydrofolate cyclohydrolase: folD (PMF13cell1_04275); methenyltetrahydrofolate cyclohydrolase: fchA_1 (PMF13cell1_03210), fchA_2 (PMF13cell1_04276).
5. 5,10-Methenyltetrahydrofolate => 5,10-Methylenetetrahydrofolate. 5,10-Methylenetetrahydrofolate + NADP+ <=> 5,10-Methenyltetrahydrofolate + NADPH (R01220, EC 1.5.1.5). Catalysed by methylenetetrahydrofolate dehydrogenase (NADP+) / methenyltetrahydrofolate cyclohydrolase: folD.
6. 5,10-Methylenetetrahydrofolate => 5-Methyltetrahydrofolate. 5-Methyltetrahydrofolate + NAD+ <=> 5,10-Methylenetetrahydrofolate + NADH + H+ (R07168, EC 1.5.1.54). Catalysed by methylenetetrahydrofolate reductase (NADH): metF (PMF13cell1_04287).
7. CO + 5-Methyltetrahydrofolate => Tetrahydrofolate + Acetyl-CoA. 5-Methyltetrahydrofolate + Co(I) corrinoid protein + H+ <=> Methyl-Co(III) corrinoid protein + Tetrahydrofolate (R02289, EC 2.1.1.258). Catalysed by 5-methyltetrahydrofolate corrinoid/iron sulfur protein methyltransferase: acsE_2 (PMF13cell1_01636), acsE_3 (PMF13cell1_03817). Then: Acetyl-CoA + Co(I) corrinoid protein + H+ <=> CO + Methyl-Co(III) corrinoid protein + CoA (R08433, EC 2.3.1.169). Catalysed by acetyl-CoA synthase: PMF13cell1_04283. Alternatively: Tetrahydrofolate + Acetyl-CoA <=> 5-Methyltetrahydrofolate + CoA + CO (R10243, EC 2.1.1.258, 2.3.1.169). Catalysed by acetyl-CoA decarbonylase/synthase, CODH/ACS complex subunit delta: acsD (PMF13cell1_04282); acetyl-CoA decarbonylase/synthase, CODH/ACS complex subunit gamma: acsC (PMF13cell1_04281); acetyl-CoA synthase: PMF13cell1_04283; 5-methyltetrahydrofolate corrinoid/iron sulfur protein methyltransferase: acsE_2, acsE_3.

Further reactions:
Acetyl-CoA => Malonyl-CoA. ATP + Acetyl-CoA + HCO3- <=> ADP + Orthophosphate + Malonyl-CoA (R00742, EC 6.4.1.2). Catalysed by acetyl-CoA carboxylase, biotin carboxylase subunit: accC (PMF13cell1_04752); acetyl-CoA carboxylase biotin carboxyl carrier protein: accB (PMF13cell1_04754).
Fumarate <=> (S)-Malate. (S)-Malate <=> Fumarate + H2O (R01082, EC 4.2.1.2). Catalysed by fumarate hydratase subunit alpha: ttdA_1 (PMF13cell1_01679), ttdA_2 (PMF13cell1_03219), ttdA_3 (PMF13cell1_05123); fumarate hydratase subunit beta: ttdB (PMF13cell1_05124).
4-Hydroxybutyryl-CoA => Crotonoyl-CoA. 4-Hydroxybutyryl-CoA <=> Crotonoyl-CoA + H2O (R10782, EC 4.2.1.120). Catalysed by 4-hydroxybutyryl-CoA dehydratase / vinylacetyl-CoA-Delta-isomerase: abfD (PMF13cell1_01502).
Acetoacetyl-CoA => Acetyl-CoA. 2 Acetyl-CoA <=> CoA + Acetoacetyl-CoA (R00238, EC 2.3.1.9). Catalysed by acetyl-CoA C-acetyltransferase: thlA (PMF13cell1_01501).
Acetyl-CoA => Pyruvate. 2 Reduced ferredoxin + Acetyl-CoA + CO2 + 2 H+ <=> 2 Oxidized ferredoxin + Pyruvate + CoA (R01196, EC 1.2.7.1, 1.2.7.11). Catalysed by pyruvate ferredoxin oxidoreductase alpha subunit: porA (PMF13cell1_02032); pyruvate ferredoxin oxidoreductase gamma subunit: porC_1 (PMF13cell1_02031); 2-oxoglutarate/2-oxoacid ferredoxin oxidoreductase subunit alpha: padG_1 (PMF13cell1_01525), korA_1 (PMF13cell1_02649); 2-oxoglutarate/2-oxoacid ferredoxin oxidoreductase subunit beta: korB_2 (PMF13cell1_02351), korB_3 (PMF13cell1_02650), korB_4 (PMF13cell1_05231); pyruvate-ferredoxin/flavodoxin oxidoreductase: por_1 (PMF13cell1_01505), por_2 (PMF13cell1_04836).
Acetyl-CoA => Pyruvate. Pyruvate + CoA + Oxidized flavodoxin <=> Acetyl-CoA + CO2 + Reduced flavodoxin (R10866, EC 1.2.8.1). Catalysed by pyruvate-ferredoxin/flavodoxin oxidoreductase: por_1, por_2.
Pyruvate => Phosphoenolpyruvate. ATP + Pyruvate + Orthophosphate <=> AMP + Phosphoenolpyruvate + Diphosphate (R00206, EC 2.7.9.1). Catalysed by pyruvate, orthophosphate dikinase: ppdK (PMF13cell1_04808).
Pyruvate => Oxaloacetate. ATP + Pyruvate + HCO3- <=> ADP + Orthophosphate + Oxaloacetate (R00344, EC 6.4.1.1). Catalysed by pyruvate carboxylase: cfiB (PMF13cell1_04848).
Succinyl-CoA => 2-Oxoglutarate. 2 Reduced ferredoxin + Succinyl-CoA + CO2 + 2 H+ <=> 2 Oxidized ferredoxin + 2-Oxoglutarate + CoA (R01197, EC 1.2.7.11, 1.2.7.3). Catalysed by 2-oxoglutarate/2-oxoacid ferredoxin oxidoreductase subunit alpha: padG_1, korA_1; 2-oxoglutarate/2-oxoacid ferredoxin oxidoreductase subunit beta: korB_2, korB_3, korB_4.
2-Oxoglutarate => Isocitrate. Isocitrate + NADP+ <=> 2-Oxoglutarate + CO2 + NADPH + H+ (R00267, EC 1.1.1.42). Catalysed by isocitrate dehydrogenase: icd (PMF13cell1_03743).

Modules complete in this genome:
Phosphate acetyltransferase-acetate kinase pathway, acetyl-CoA => acetate (M00579)
